Butanoate metabolism in Streptococcus agalactiae SA20 06
Subsystem of AGORA2 Streptococcus agalactiae SA20 06, a genome-scale metabolic model of Streptococcus agalactiae SA20 06, version 2.01. It holds 5 reactions and 10 genes.

1. acetolactate decarboxylase, EC 4.1.1.5
   (S)-2-Acetolactate + H+ -> (R)-Acetoin + CO2  (cytosol)
   Genes: Streptococcus_agalactiae_SA20_06.fna.RAST.CDS.1108

2. acetoin dehydrogenase complex, EC 2.3.1.190
   (R)-Acetoin + CoA + NAD+ <-> Acetaldehyde + Acetyl-CoA + H+ + NADH  (cytosol)
   Genes: Streptococcus_agalactiae_SA20_06.fna.RAST.CDS.825 and Streptococcus_agalactiae_SA20_06.fna.RAST.CDS.823 and Streptococcus_agalactiae_SA20_06.fna.RAST.CDS.826 and Streptococcus_agalactiae_SA20_06.fna.RAST.CDS.824

3. R R butanediol dehydrogenase, EC 1.1.1.4
   R R 2 3 Butanediol + NAD+ <-> (R)-Acetoin + H+ + NADH  (cytosol)
   Genes: Streptococcus_agalactiae_SA20_06.fna.RAST.CDS.550

4. acetoacetyl-CoA reductase reversible
   Acetoacetyl-CoA + H+ + NADPH -> (S)-3-hydroxybutanoyl-CoA(4-) + NADP+  (cytosol)
   Genes: Streptococcus_agalactiae_SA20_06.fna.RAST.CDS.1512 or Streptococcus_agalactiae_SA20_06.fna.RAST.CDS.1513

5. succinate-semialdehyde dehydrogenase (NAD), reversible, EC 1.2.1.16, 1.2.1.24
   H2O + NAD+ + Succinic semialdehyde <-> 2 H+ + NADH + Succinate  (cytosol)
   Genes: Streptococcus_agalactiae_SA20_06.fna.RAST.CDS.1042 or Streptococcus_agalactiae_SA20_06.fna.RAST.CDS.1043